bg11-EX_photon_e478.046-control_2h_30Context_Model (extrevaro/e-merlin): Porphyrin and chlorophyll metabolism
Organism: an organism or community that the file does not name
17 reactions and 17 genes.
The model file names no subsystems; reactions are grouped by the subsystem or pathway that their identifiers have in BiGG, VMH, KEGG or MetaCyc, so a group may be only a fragment of its pathway.

- ATP C10H12N5O13P3 + H+ + Cob(I)yrinate a,c diamide -> Adenosyl cobyrinate diamide + Inorganic triphosphate in the cytosol. Cob(I)yrinic acid a,c-diamide adenosyltransferase (EC 2.5.1.17), encoded by SGL_RS08905.
- H+ + NADPH + Precorrin 6A -> NADP+ + Precorrin 6B in the cytosol. Precorrin-6A reductase (EC 1.3.1.54), encoded by SGL_RS02595.
- 2 S-Adenosyl-L-methionine + Precorrin 6B -> 2 H+ + CO2 + 2 S-Adenosyl-L-homocysteine + Precorrin 8 in the cytosol. Precorrin-6Y C5,15-methyltransferase (decarboxylating) (EC 2.1.1.132), encoded by SGL_RS07105 or SGL_RS15745.
- H2O + ATP C10H12N5O13P3 + Magnesium + Protoporphyrin <-> ADP C10H12N5O10P2 + 3 H+ + Phosphate + Magnesium protoporphyrin in the cytosol. Mg-protoporphyrin IX magnesium-lyase (EC 6.6.1.1), encoded by SGL_RS02940 and SGL_RS04275 and SGL_RS04915.
- S-Adenosyl-L-methionine + Magnesium protoporphyrin -> S-Adenosyl-L-homocysteine + Magnesium protoporphyrin monomethyl ester in the cytosol. S-adenosyl-L-methionine magnesium-protoporphyrin-IX O-methyltransferase (EC 2.1.1.11), encoded by SGL_RS16610.
- H2O + NADP+ + Magnesium protoporphyrin monomethyl ester -> H+ + NADPH + 13(1)-Hydroxy-magnesium-protoporphyrin IX 13-monomethyl ester in the cytosol. magnesium-protoporphyrin-IX 13-monomethyl ester,NADPH h2o oxidoreductase (hydroxylating), encoded by SGL_RS14820.
- NADP+ + 13(1)-Hydroxy-magnesium-protoporphyrin IX 13-monomethyl ester -> H+ + NADPH + 13(1)-Oxo-magnesium-protoporphyrin IX 13-monomethyl ester in the cytosol. Magnesium-protoporphyrin-IX 13-monomethyl ester,NADPH, encoded by SGL_RS14820.
- NADP+ + 13(1)-Oxo-magnesium-protoporphyrin IX 13-monomethyl ester -> H+ + NADPH + Divinylprotochlorophyllide in the cytosol. magnesium-protoporphyrin-IX 13-monomethyl ester,NADPH, encoded by SGL_RS14820.
- H+ + NADPH + Divinylprotochlorophyllide -> NADP+ + Protochlorophyllide in the cytosol. Divinyl protochlorophyllide a 8-vinyl-reductase (EC 1.3.1.75), encoded by SGL_RS12255.
- H+ + NADPH + Protochlorophyllide -> NADP+ + Chlorophyllide a in the cytosol. Protochlorophyllide oxidoreductase (EC 1.3.1.33), encoded by SGL_RS15440.
- H+ + Chlorophyllide a + Phytyl diphosphate -> Diphosphate + Chlorophyll a in the cytosol. Chlorophyll a synthase (EC 2.5.1.62), encoded by SGL_RS13885.
- S-Adenosyl-L-methionine + Dihydrosirohydrochlorin -> H+ + S-Adenosyl-L-homocysteine + Precorrin 3 A in the cytosol. Precorrin-2 C20-methyltransferase (EC 2.1.1.130), encoded by SGL_RS07635.
- H+ + 0.5 O2 + Precorrin 3 A -> Precorrin 3B in the cytosol. Precorrin 3A + Oxygen <=> Precorrin 3B, no gene assigned.
- S-Adenosyl-L-methionine + Precorrin 3B -> 3 H+ + S-Adenosyl-L-homocysteine + Precorrin 4 in the cytosol. Precorrin-3B C17-methyltransferase (EC 2.1.1.131), encoded by SGL_RS03425.
- S-Adenosyl-L-methionine + Precorrin 4 -> H+ + S-Adenosyl-L-homocysteine + Precorrin 5 in the cytosol. Precorrin-4 C11-methyltransferase (EC 2.1.1.133), encoded by SGL_RS02505.
- H2O + 2 ATP C10H12N5O13P3 + Reduced ferredoxin + 2 L-Glutamine + Hydrogenobyrinate -> 2 ADP C10H12N5O10P2 + H+ + Diphosphate + 2 L-Glutamate + Oxidized ferredoxin + Hydrogenobyrinate a,c diamide in the cytosol. Hydrogenobyrinate  <=> Hydrogenobyrinate a,c diamide, encoded by SGL_RS04180.
- 4 H+ + Uroporphyrinogen I -> 4 CO2 + Coproporphyrinogen I in the cytosol. Uroporphyrinogen decarboxylase (uroporphyrinogen I) (EC 4.1.1.37), encoded by SGL_RS16675.

Genes: SGL_RS13885, SGL_RS12255, SGL_RS08905, SGL_RS15440, SGL_RS02595, SGL_RS02940, SGL_RS04275, SGL_RS04915, SGL_RS14820, SGL_RS16610, SGL_RS02505, SGL_RS03425, SGL_RS07635, SGL_RS07105, SGL_RS15745, SGL_RS04180, SGL_RS16675